Transport, periplasmatic in Escherichia coli KTE56 (part 1 of 6)
Subsystem of AGORA2 Escherichia coli KTE56, a genome-scale metabolic model of Escherichia coli KTE56, version 2.01. It holds 1159 reactions.

1. 1,5-Diaminopentane diffusion extracellular to periplasm
   1,5-Diaminopentane [extracellular space] <=> 1,5-Diaminopentane [periplasm]

2. Lysine/Cadaverine antiporter, periplasmatic
   1,5-Diaminopentane [cytosol] + proton [periplasm] + L-lysine [periplasm] <=> 1,5-Diaminopentane [periplasm] + proton [cytosol] + L-lysine [cytosol]

3. L-lysine reversible transport via proton symport, periplasmatic
   proton [periplasm] + L-lysine [periplasm] <=> proton [cytosol] + L-lysine [cytosol]

4. L-lysine transport out via proton antiport (cytoplasm to extracellular), periplasmatic
   proton [periplasm] + L-lysine [cytosol] => proton [cytosol] + L-lysine [periplasm]

5. L-lysine diffusion extracellular to periplasm
   L-lysine [extracellular space] <=> L-lysine [periplasm]

6. 1,5-Diaminopentane (cadaverine) export, periplasmatic
   1,5-Diaminopentane [cytosol] => 1,5-Diaminopentane [periplasm]

7. 1-hydroxy S-ibuprofen-glucuronide diffusion extracellular to periplasm
   1-hydroxy S-ibuprofen-glucuronide [extracellular space] <=> 1-hydroxy S-ibuprofen-glucuronide [periplasm]

8. Glucuronate transport in via proton symport (in),1-hydroxy S-ibuprofen-glucuronide, periplasmatic
   1-hydroxy S-ibuprofen-glucuronide [periplasm] + proton [periplasm] => 1-hydroxy S-ibuprofen-glucuronide [cytosol] + proton [cytosol]

9. beta-glucuronidase reaction product export,1-hydroxy S-ibuprofen, periplasmatic
   1-hydroxy S-ibuprofen [cytosol] => 1-hydroxy S-ibuprofen [periplasm]

10. 1-hydroxy S-ibuprofen diffusion extracellular to periplasm
   1-hydroxy S-ibuprofen [extracellular space] <=> 1-hydroxy S-ibuprofen [periplasm]

11. 1-OH-midazolam-glucuronide diffusion extracellular to periplasm
   1-OH-midazolam-glucuronide [extracellular space] <=> 1-OH-midazolam-glucuronide [periplasm]

12. Glucuronate transport in via proton symport 1-OH-midazolam-glucuronide, periplasmatic
   1-OH-midazolam-glucuronide [periplasm] + proton [periplasm] => 1-OH-midazolam-glucuronide [cytosol] + proton [cytosol]

13. beta-glucuronidase reaction product export 1-OH-midazolam, periplasmatic
   1-OH-midazolam [cytosol] => 1-OH-midazolam [periplasm]

14. 1-OH-midazolam diffusion extracellular to periplasm
   1-OH-midazolam [extracellular space] <=> 1-OH-midazolam [periplasm]

15. 2-Dehydro-3-deoxy-D-gluconate diffusion extracellular to periplasm
   2-Dehydro-3-deoxy-D-gluconate [extracellular space] <=> 2-Dehydro-3-deoxy-D-gluconate [periplasm]

16. 2-dehydro-3-deoxy-D-gluconate transport via proton symport, reversible, periplasmatic
   2-Dehydro-3-deoxy-D-gluconate [periplasm] + proton [periplasm] <=> 2-Dehydro-3-deoxy-D-gluconate [cytosol] + proton [cytosol]

17. 2-Demethylmenaquinone 8 diffusion extracellular to periplasm
   2-Demethylmenaquinone 8 [extracellular space] <=> 2-Demethylmenaquinone 8 [periplasm]

18. 2-Demethylmenaquinone 8 uptake via ABC transporter, periplasmatic
   2-Demethylmenaquinone 8 [periplasm] + ATP [cytosol] + Water [cytosol] => 2-Demethylmenaquinone 8 [cytosol] + ADP [cytosol] + proton [cytosol] + hydrogenphosphate [cytosol]

19. 2-hydroxy-atorvastatin-acyl-glucuronide diffusion extracellular to periplasm
   2-hydroxy-atorvastatin-acyl-glucuronide [extracellular space] <=> 2-hydroxy-atorvastatin-acyl-glucuronide [periplasm]

20. Glucuronate transport in via proton symport 2-hydroxy-atorvastatin-acyl-glucuronide, periplasmatic
   2-hydroxy-atorvastatin-acyl-glucuronide [periplasm] + proton [periplasm] => 2-hydroxy-atorvastatin-acyl-glucuronide [cytosol] + proton [cytosol]

21. beta-glucuronidase reaction product export 2-hydroxy-atorvastatin-acid / ortho-hydroxy-atorvastatin acid, periplasmatic
   2-hydroxy-atorvastatin-acid / ortho-hydroxy-atorvastatin acid [cytosol] => 2-hydroxy-atorvastatin-acid / ortho-hydroxy-atorvastatin acid [periplasm]

22. 2-hydroxy-atorvastatin-acid / ortho-hydroxy-atorvastatin acid diffusion extracellular to periplasm
   2-hydroxy-atorvastatin-acid / ortho-hydroxy-atorvastatin acid [extracellular space] <=> 2-hydroxy-atorvastatin-acid / ortho-hydroxy-atorvastatin acid [periplasm]

23. 2-hydroxy-atorvastatin-lactone-glucuronide diffusion extracellular to periplasm
   2-hydroxy-atorvastatin-lactone-glucuronide [extracellular space] <=> 2-hydroxy-atorvastatin-lactone-glucuronide [periplasm]

24. Glucuronate transport in via proton symport 2-hydroxy-atorvastatin-lactone-glucuronide, periplasmatic
   2-hydroxy-atorvastatin-lactone-glucuronide [periplasm] + proton [periplasm] => 2-hydroxy-atorvastatin-lactone-glucuronide [cytosol] + proton [cytosol]

25. beta-glucuronidase reaction product export 2-hydroxy-atorvastatin-lactone / ortho-hydroxy-atorvastatin lactone, periplasmatic
   2-hydroxy-atorvastatin-lactone / ortho-hydroxy-atorvastatin lactone [cytosol] => 2-hydroxy-atorvastatin-lactone / ortho-hydroxy-atorvastatin lactone [periplasm]

26. 2-hydroxy-atorvastatin-lactone / ortho-hydroxy-atorvastatin lactone diffusion extracellular to periplasm
   2-hydroxy-atorvastatin-lactone / ortho-hydroxy-atorvastatin lactone [extracellular space] <=> 2-hydroxy-atorvastatin-lactone / ortho-hydroxy-atorvastatin lactone [periplasm]

27. 2-hydroxy S-ibuprofen-glucuronide diffusion extracellular to periplasm
   2-hydroxy S-ibuprofen-glucuronide [extracellular space] <=> 2-hydroxy S-ibuprofen-glucuronide [periplasm]

28. Glucuronate transport in via proton symport (in),2-hydroxy S-ibuprofen-glucuronide, periplasmatic
   2-hydroxy S-ibuprofen-glucuronide [periplasm] + proton [periplasm] => 2-hydroxy S-ibuprofen-glucuronide [cytosol] + proton [cytosol]

29. beta-glucuronidase reaction product export,2-hydroxy-S-ibuprofen, periplasmatic
   2-hydroxy-S-ibuprofen [cytosol] => 2-hydroxy-S-ibuprofen [periplasm]

30. 2-hydroxy-S-ibuprofen diffusion extracellular to periplasm
   2-hydroxy-S-ibuprofen [extracellular space] <=> 2-hydroxy-S-ibuprofen [periplasm]

31. 2-Hydroxyphenylacetate diffusion extracellular to periplasm
   2-Hydroxyphenylacetate [extracellular space] <=> 2-Hydroxyphenylacetate [periplasm]

32. 2-Hydroxyphenylacetate transport in via proton symport reversible, periplasmatic
   2-Hydroxyphenylacetate [periplasm] + proton [periplasm] <=> 2-Hydroxyphenylacetate [cytosol] + proton [cytosol]

33. 2-Oxobutanoate diffusion extracellular to periplasm
   2-Oxobutanoate [extracellular space] <=> 2-Oxobutanoate [periplasm]

34. 2-Oxobutanoate transport via proton symport, reversible, periplasmatic
   2-Oxobutanoate [periplasm] + proton [periplasm] <=> 2-Oxobutanoate [cytosol] + proton [cytosol]

35. 2-Hydroxy Carbamazepine Glucuronide diffusion extracellular to periplasm
   2-Hydroxy Carbamazepine Glucuronide [extracellular space] <=> 2-Hydroxy Carbamazepine Glucuronide [periplasm]

36. Glucuronate transport in via proton symport 2-Hydroxy Carbamazepine Glucuronide, periplasmatic
   2-Hydroxy Carbamazepine Glucuronide [periplasm] + proton [periplasm] => 2-Hydroxy Carbamazepine Glucuronide [cytosol] + proton [cytosol]

37. beta-glucuronidase reaction product export 2-Hydroxycarbamazepine, periplasmatic
   2-Hydroxycarbamazepine [cytosol] => 2-Hydroxycarbamazepine [periplasm]

38. 2-Hydroxycarbamazepine diffusion extracellular to periplasm
   2-Hydroxycarbamazepine [extracellular space] <=> 2-Hydroxycarbamazepine [periplasm]

39. 2-Hydroxymetronidazole Glucuronide diffusion extracellular to periplasm
   2-Hydroxymetronidazole Glucuronide [extracellular space] <=> 2-Hydroxymetronidazole Glucuronide [periplasm]

40. Glucuronate transport in via proton symport 2-Hydroxymetronidazole Glucuronide, periplasmatic
   2-Hydroxymetronidazole Glucuronide [periplasm] + proton [periplasm] => 2-Hydroxymetronidazole Glucuronide [cytosol] + proton [cytosol]

41. beta-glucuronidase reaction product export 2-Hydroxymetronidazole, periplasmatic
   2-Hydroxymetronidazole [cytosol] => 2-Hydroxymetronidazole [periplasm]

42. 2-Hydroxymetronidazole diffusion extracellular to periplasm
   2-Hydroxymetronidazole [extracellular space] <=> 2-Hydroxymetronidazole [periplasm]

43. (3,4-dihydroxyphenyl)acetate diffusion extracellular to periplasm
   (3,4-dihydroxyphenyl)acetate [extracellular space] <=> (3,4-dihydroxyphenyl)acetate [periplasm]

44. (3,4-dihydroxyphenyl)acetate transport in via proton symport reversible, periplasmatic
   (3,4-dihydroxyphenyl)acetate [periplasm] + proton [periplasm] <=> (3,4-dihydroxyphenyl)acetate [cytosol] + proton [cytosol]

45. L-dopa diffusion extracellular to periplasm
   L-dopa [extracellular space] <=> L-dopa [periplasm]

46. L-Dopa/Dopamine antiport, periplasmatic
   L-dopa [periplasm] + Dopamine [cytosol] <=> L-dopa [cytosol] + Dopamine [periplasm]

47. Dopamine diffusion extracellular to periplasm
   Dopamine [extracellular space] <=> Dopamine [periplasm]

48. 3-hydroxy S-ibuprofen-glucuronide diffusion extracellular to periplasm
   3-hydroxy S-ibuprofen-glucuronide [extracellular space] <=> 3-hydroxy S-ibuprofen-glucuronide [periplasm]

49. Glucuronate transport in via proton symport (in),3-hydroxy S-ibuprofen-glucuronide, periplasmatic
   3-hydroxy S-ibuprofen-glucuronide [periplasm] + proton [periplasm] => 3-hydroxy S-ibuprofen-glucuronide [cytosol] + proton [cytosol]

50. beta-glucuronidase reaction product export,3-hydroxy S-ibuprofen, periplasmatic
   3-hydroxy S-ibuprofen [cytosol] => 3-hydroxy S-ibuprofen [periplasm]

51. 3-hydroxy S-ibuprofen diffusion extracellular to periplasm
   3-hydroxy S-ibuprofen [extracellular space] <=> 3-hydroxy S-ibuprofen [periplasm]

52. 3-Hydroxyphenylacetate diffusion extracellular to periplasm
   3-Hydroxyphenylacetate [extracellular space] <=> 3-Hydroxyphenylacetate [periplasm]

53. 3-Hydroxyphenylacetate transport in via proton symport reversible, periplasmatic
   3-Hydroxyphenylacetate [periplasm] + proton [periplasm] <=> 3-Hydroxyphenylacetate [cytosol] + proton [cytosol]

54. beta-glucuronidase reaction product export 3-methoxy-acetaminophen, periplasmatic
   3-methoxy-acetaminophen [cytosol] => 3-methoxy-acetaminophen [periplasm]

55. 3-methoxy-acetaminophen diffusion extracellular to periplasm
   3-methoxy-acetaminophen [extracellular space] <=> 3-methoxy-acetaminophen [periplasm]

56. 3-Hydroxy Carbamazepine Glucuronide diffusion extracellular to periplasm
   3-Hydroxy Carbamazepine Glucuronide [extracellular space] <=> 3-Hydroxy Carbamazepine Glucuronide [periplasm]

57. Glucuronate transport in via proton symport 3-Hydroxy Carbamazepine Glucuronide, periplasmatic
   3-Hydroxy Carbamazepine Glucuronide [periplasm] + proton [periplasm] => 3-Hydroxy Carbamazepine Glucuronide [cytosol] + proton [cytosol]

58. beta-glucuronidase reaction product export 3-Hydroxycarbamazepine, periplasmatic
   3-Hydroxycarbamazepine [cytosol] => 3-Hydroxycarbamazepine [periplasm]

59. 3-Hydroxycarbamazepine diffusion extracellular to periplasm
   3-Hydroxycarbamazepine [extracellular space] <=> 3-Hydroxycarbamazepine [periplasm]

60. 3-Hydroxydesloratadine Glucuronide diffusion extracellular to periplasm
   3-Hydroxydesloratadine Glucuronide [extracellular space] <=> 3-Hydroxydesloratadine Glucuronide [periplasm]

61. Glucuronate transport in via proton symport 3-Hydroxydesloratadine Glucuronide, periplasmatic
   3-Hydroxydesloratadine Glucuronide [periplasm] + proton [periplasm] => 3-Hydroxydesloratadine Glucuronide [cytosol] + proton [cytosol]

62. beta-glucuronidase reaction product export 3-Hydroxydesloratadine, periplasmatic
   3-Hydroxydesloratadine [cytosol] => 3-Hydroxydesloratadine [periplasm]

63. 3-Hydroxydesloratadine diffusion extracellular to periplasm
   3-Hydroxydesloratadine [extracellular space] <=> 3-Hydroxydesloratadine [periplasm]

64. 3-Hydroxy N-Desethylamiodarone Glucuronide (3-Hydroxy_MDEA_Glc) (M15) diffusion extracellular to periplasm
   3-Hydroxy N-Desethylamiodarone Glucuronide (3-Hydroxy_MDEA_Glc) (M15) [extracellular space] <=> 3-Hydroxy N-Desethylamiodarone Glucuronide (3-Hydroxy_MDEA_Glc) (M15) [periplasm]

65. Glucuronate transport in via proton symport 3-Hydroxy N-Desethylamiodarone Glucuronide (3-Hydroxy_MDEA_Glc) (M15), periplasmatic
   3-Hydroxy N-Desethylamiodarone Glucuronide (3-Hydroxy_MDEA_Glc) (M15) [periplasm] + proton [periplasm] => 3-Hydroxy N-Desethylamiodarone Glucuronide (3-Hydroxy_MDEA_Glc) (M15) [cytosol] + proton [cytosol]

66. beta-glucuronidase reaction product export 3-Hydroxy N-Desethylamiodarone (3-Hydroxy_MDEA) (M8), periplasmatic
   3-Hydroxy N-Desethylamiodarone (3-Hydroxy_MDEA) (M8) [cytosol] => 3-Hydroxy N-Desethylamiodarone (3-Hydroxy_MDEA) (M8) [periplasm]

67. 3-Hydroxy N-Desethylamiodarone (3-Hydroxy_MDEA) (M8) diffusion extracellular to periplasm
   3-Hydroxy N-Desethylamiodarone (3-Hydroxy_MDEA) (M8) [extracellular space] <=> 3-Hydroxy N-Desethylamiodarone (3-Hydroxy_MDEA) (M8) [periplasm]

68. 3-Hydroxymorphinan O-Glucuronide diffusion extracellular to periplasm
   3-Hydroxymorphinan O-Glucuronide [extracellular space] <=> 3-Hydroxymorphinan O-Glucuronide [periplasm]

69. Glucuronate transport in via proton symport 3-Hydroxymorphinan O-Glucuronide, periplasmatic
   3-Hydroxymorphinan O-Glucuronide [periplasm] + proton [periplasm] => 3-Hydroxymorphinan O-Glucuronide [cytosol] + proton [cytosol]

70. beta-glucuronidase reaction product export 3-Hydroxymorphinan, periplasmatic
   3-Hydroxymorphinan [cytosol] => 3-Hydroxymorphinan [periplasm]

71. 3-Hydroxymorphinan diffusion extracellular to periplasm
   3-Hydroxymorphinan [extracellular space] <=> 3-Hydroxymorphinan [periplasm]

72. 4-Aminobutanoate diffusion extracellular to periplasm
   4-Aminobutanoate [extracellular space] <=> 4-Aminobutanoate [periplasm]

73. 4-aminobutyrate reversible transport in via proton symport, irreversible, periplasmatic
   4-Aminobutanoate [periplasm] + proton [periplasm] => 4-Aminobutanoate [cytosol] + proton [cytosol]

74. 4-aminobutyrate/glutamate antiport, periplasmatic
   4-Aminobutanoate [cytosol] + L-glutamate [periplasm] <=> 4-Aminobutanoate [periplasm] + L-glutamate [cytosol]

75. 4-Aminobenzoate diffusion extracellular to periplasm
   4-Aminobenzoate [extracellular space] <=> 4-Aminobenzoate [periplasm]

76. 4-aminobenzoic acid transport via proton symport, periplasmatic
   4-Aminobenzoate [periplasm] + proton [periplasm] => 4-Aminobenzoate [cytosol] + proton [cytosol]

77. 4-Dehydroxytempol 1-O-Glucuronide diffusion extracellular to periplasm
   4-Dehydroxytempol 1-O-Glucuronide [extracellular space] <=> 4-Dehydroxytempol 1-O-Glucuronide [periplasm]

78. Glucuronate transport in via proton symport 4-Dehydroxytempol 1-O-Glucuronide, periplasmatic
   4-Dehydroxytempol 1-O-Glucuronide [periplasm] + proton [periplasm] => 4-Dehydroxytempol 1-O-Glucuronide [cytosol] + proton [cytosol]

79. beta-glucuronidase reaction product export 4-Dehydroxytempol, periplasmatic
   4-Dehydroxytempol [cytosol] => 4-Dehydroxytempol [periplasm]

80. 4-Dehydroxytempol diffusion extracellular to periplasm
   4-Dehydroxytempol [extracellular space] <=> 4-Dehydroxytempol [periplasm]

81. 4-OH-midazolam-glucuronide diffusion extracellular to periplasm
   4-OH-midazolam-glucuronide [extracellular space] <=> 4-OH-midazolam-glucuronide [periplasm]

82. Glucuronate transport in via proton symport 4-OH-midazolam-glucuronide, periplasmatic
   4-OH-midazolam-glucuronide [periplasm] + proton [periplasm] => 4-OH-midazolam-glucuronide [cytosol] + proton [cytosol]

83. (4-hydroxyphenyl)acetaldehyde diffusion extracellular to periplasm
   (4-hydroxyphenyl)acetaldehyde [extracellular space] <=> (4-hydroxyphenyl)acetaldehyde [periplasm]

84. (4-hydroxyphenyl)acetaldehyde transport in via proton symport reversible, periplasmatic
   (4-hydroxyphenyl)acetaldehyde [periplasm] + proton [periplasm] <=> (4-hydroxyphenyl)acetaldehyde [cytosol] + proton [cytosol]

85. beta-glucuronidase reaction product export 4-OH-midazolam, periplasmatic
   4-OH-midazolam [cytosol] => 4-OH-midazolam [periplasm]

86. 4-OH-midazolam diffusion extracellular to periplasm
   4-OH-midazolam [extracellular space] <=> 4-OH-midazolam [periplasm]

87. 4-Hydroxydiclofenac Glucuronide diffusion extracellular to periplasm
   4-Hydroxydiclofenac Glucuronide [extracellular space] <=> 4-Hydroxydiclofenac Glucuronide [periplasm]

88. Glucuronate transport in via proton symport 4-Hydroxydiclofenac Glucuronide, periplasmatic
   4-Hydroxydiclofenac Glucuronide [periplasm] + proton [periplasm] => 4-Hydroxydiclofenac Glucuronide [cytosol] + proton [cytosol]

89. beta-glucuronidase reaction product export 4-Hydroxydiclofenac, periplasmatic
   4-Hydroxydiclofenac [cytosol] => 4-Hydroxydiclofenac [periplasm]

90. 4-Hydroxydiclofenac diffusion extracellular to periplasm
   4-Hydroxydiclofenac [extracellular space] <=> 4-Hydroxydiclofenac [periplasm]

91. 4-Hydroxybenzyl Ketoprofen Glucuronide diffusion extracellular to periplasm
   4-Hydroxybenzyl Ketoprofen Glucuronide [extracellular space] <=> 4-Hydroxybenzyl Ketoprofen Glucuronide [periplasm]

92. Glucuronate transport in via proton symport 4-Hydroxybenzyl Ketoprofen Glucuronide, periplasmatic
   4-Hydroxybenzyl Ketoprofen Glucuronide [periplasm] + proton [periplasm] => 4-Hydroxybenzyl Ketoprofen Glucuronide [cytosol] + proton [cytosol]

93. beta-glucuronidase reaction product export 4-Hydroxybenzyl Ketoprofen, periplasmatic
   4-Hydroxybenzyl Ketoprofen [cytosol] => 4-Hydroxybenzyl Ketoprofen [periplasm]

94. 4-Hydroxybenzyl Ketoprofen diffusion extracellular to periplasm
   4-Hydroxybenzyl Ketoprofen [extracellular space] <=> 4-Hydroxybenzyl Ketoprofen [periplasm]

95. 4-Hydroxy Levamisole Glucuronide diffusion extracellular to periplasm
   4-Hydroxy Levamisole Glucuronide [extracellular space] <=> 4-Hydroxy Levamisole Glucuronide [periplasm]

96. Glucuronate transport in via proton symport 4-Hydroxy Levamisole Glucuronide, periplasmatic
   4-Hydroxy Levamisole Glucuronide [periplasm] + proton [periplasm] => 4-Hydroxy Levamisole Glucuronide [cytosol] + proton [cytosol]

97. beta-glucuronidase reaction product export 4-Hydroxy Levamisole (M1), periplasmatic
   4-Hydroxy Levamisole (M1) [cytosol] => 4-Hydroxy Levamisole (M1) [periplasm]

98. 4-Hydroxy Levamisole (M1) diffusion extracellular to periplasm
   4-Hydroxy Levamisole (M1) [extracellular space] <=> 4-Hydroxy Levamisole (M1) [periplasm]

99. 4-Hydroxymethamphetamine Glucuronide diffusion extracellular to periplasm
   4-Hydroxymethamphetamine Glucuronide [extracellular space] <=> 4-Hydroxymethamphetamine Glucuronide [periplasm]

100. Glucuronate transport in via proton symport 4-Hydroxymethamphetamine Glucuronide, periplasmatic
   4-Hydroxymethamphetamine Glucuronide [periplasm] + proton [periplasm] => 4-Hydroxymethamphetamine Glucuronide [cytosol] + proton [cytosol]

101. beta-glucuronidase reaction product export 4-Hydroxymethamphetamine, periplasmatic
   4-Hydroxymethamphetamine [cytosol] => 4-Hydroxymethamphetamine [periplasm]

102. 4-Hydroxymethamphetamine diffusion extracellular to periplasm
   4-Hydroxymethamphetamine [extracellular space] <=> 4-Hydroxymethamphetamine [periplasm]

103. 4-Hydroxypropranolol Glucuronide diffusion extracellular to periplasm
   4-Hydroxypropranolol Glucuronide [extracellular space] <=> 4-Hydroxypropranolol Glucuronide [periplasm]

104. Glucuronate transport in via proton symport 4-Hydroxypropranolol Glucuronide, periplasmatic
   4-Hydroxypropranolol Glucuronide [periplasm] + proton [periplasm] => 4-Hydroxypropranolol Glucuronide [cytosol] + proton [cytosol]

105. beta-glucuronidase reaction product export 4-Hydroxypropanolol, periplasmatic
   4-Hydroxypropanolol [cytosol] => 4-Hydroxypropanolol [periplasm]

106. 4-Hydroxypropanolol diffusion extracellular to periplasm
   4-Hydroxypropanolol [extracellular space] <=> 4-Hydroxypropanolol [periplasm]

107. 4-Hydroxy Triazolam Glucuronide diffusion extracellular to periplasm
   4-Hydroxy Triazolam Glucuronide [extracellular space] <=> 4-Hydroxy Triazolam Glucuronide [periplasm]

108. Glucuronate transport in via proton symport 4-Hydroxy Triazolam Glucuronide, periplasmatic
   4-Hydroxy Triazolam Glucuronide [periplasm] + proton [periplasm] => 4-Hydroxy Triazolam Glucuronide [cytosol] + proton [cytosol]

109. beta-glucuronidase reaction product export 4-Hydroxytriazolam, periplasmatic
   4-Hydroxytriazolam [cytosol] => 4-Hydroxytriazolam [periplasm]

110. 4-Hydroxytriazolam diffusion extracellular to periplasm
   4-Hydroxytriazolam [extracellular space] <=> 4-Hydroxytriazolam [periplasm]

111. 4-Hydroxyvoriconazole Glucuronide diffusion extracellular to periplasm
   4-Hydroxyvoriconazole Glucuronide [extracellular space] <=> 4-Hydroxyvoriconazole Glucuronide [periplasm]

112. Glucuronate transport in via proton symport 4-Hydroxyvoriconazole Glucuronide, periplasmatic
   4-Hydroxyvoriconazole Glucuronide [periplasm] + proton [periplasm] => 4-Hydroxyvoriconazole Glucuronide [cytosol] + proton [cytosol]

113. beta-glucuronidase reaction product export 4-Hydroxyvoriconazole, periplasmatic
   4-Hydroxyvoriconazole [cytosol] => 4-Hydroxyvoriconazole [periplasm]

114. 4-Hydroxyvoriconazole diffusion extracellular to periplasm
   4-Hydroxyvoriconazole [extracellular space] <=> 4-Hydroxyvoriconazole [periplasm]

115. 5-aminosalicylic acid (Mesalamine) diffusion extracellular to periplasm
   5-Aminosalicylic Acid (Mesalamine) [extracellular space] <=> 5-Aminosalicylic Acid (Mesalamine) [periplasm]

116. 5-aminosalicylic acid permease, periplasmatic
   5-Aminosalicylic Acid (Mesalamine) [periplasm] <=> 5-Aminosalicylic Acid (Mesalamine) [cytosol]

117. 5-Fluorouracil diffusion extracellular to periplasm
   5-Fluorouracil [extracellular space] <=> 5-Fluorouracil [periplasm]

118. 5-Fluorouracil transport via Faciliated Diffusion, periplasmatic
   5-Fluorouracil [periplasm] <=> 5-Fluorouracil [cytosol]

119. 5-Methyltetrahydrofolate diffusion extracellular to periplasm
   5-Methyltetrahydrofolate [extracellular space] <=> 5-Methyltetrahydrofolate [periplasm]

120. 5-hydroxy-fluvastatin-glucuronide diffusion extracellular to periplasm
   5-hydroxy-fluvastatin-glucuronide [extracellular space] <=> 5-hydroxy-fluvastatin-glucuronide [periplasm]

121. Glucuronate transport in via proton symport 5-hydroxy-fluvastatin-glucuronide, periplasmatic
   5-hydroxy-fluvastatin-glucuronide [periplasm] + proton [periplasm] => 5-hydroxy-fluvastatin-glucuronide [cytosol] + proton [cytosol]

122. beta-glucuronidase reaction product export 5-hydroxy-fluvastatin, periplasmatic
   5-hydroxy-fluvastatin [cytosol] => 5-hydroxy-fluvastatin [periplasm]

123. 5-hydroxy-fluvastatin diffusion extracellular to periplasm
   5-hydroxy-fluvastatin [extracellular space] <=> 5-hydroxy-fluvastatin [periplasm]

124. 5-Hydroxy-Sulfapyridine-O-Glucuronide diffusion extracellular to periplasm
   5-Hydroxy-Sulfapyridine-O-Glucuronide [extracellular space] <=> 5-Hydroxy-Sulfapyridine-O-Glucuronide [periplasm]

125. Glucuronate transport in via proton symport 5-Hydroxy-Sulfapyridine-O-Glucuronide, periplasmatic
   5-Hydroxy-Sulfapyridine-O-Glucuronide [periplasm] + proton [periplasm] => 5-Hydroxy-Sulfapyridine-O-Glucuronide [cytosol] + proton [cytosol]

126. beta-glucuronidase reaction product export 5-Hydroxy-Sulfapyridine, periplasmatic
   5-Hydroxy-Sulfapyridine [cytosol] => 5-Hydroxy-Sulfapyridine [periplasm]

127. 5-Hydroxy-Sulfapyridine diffusion extracellular to periplasm
   5-Hydroxy-Sulfapyridine [extracellular space] <=> 5-Hydroxy-Sulfapyridine [periplasm]

128. 6-beta-OH-gliclazide-glucuronide diffusion extracellular to periplasm
   6-beta-OH-gliclazide-glucuronide [extracellular space] <=> 6-beta-OH-gliclazide-glucuronide [periplasm]

129. Glucuronate transport in via proton symport 6-beta-OH-gliclazide-glucuronide, periplasmatic
   6-beta-OH-gliclazide-glucuronide [periplasm] + proton [periplasm] => 6-beta-OH-gliclazide-glucuronide [cytosol] + proton [cytosol]

130. beta-glucuronidase reaction product export 6-beta-OH-gliclazide, periplasmatic
   6-beta-OH-gliclazide [cytosol] => 6-beta-OH-gliclazide [periplasm]

131. 6-beta-OH-gliclazide diffusion extracellular to periplasm
   6-beta-OH-gliclazide [extracellular space] <=> 6-beta-OH-gliclazide [periplasm]

132. 6-hydroxy-fluvastatin-glucuronide diffusion extracellular to periplasm
   6-hydroxy-fluvastatin-glucuronide [extracellular space] <=> 6-hydroxy-fluvastatin-glucuronide [periplasm]

133. Glucuronate transport in via proton symport 6-hydroxy-fluvastatin-glucuronide, periplasmatic
   6-hydroxy-fluvastatin-glucuronide [periplasm] + proton [periplasm] => 6-hydroxy-fluvastatin-glucuronide [cytosol] + proton [cytosol]

134. beta-glucuronidase reaction product export 6-hydroxy-fluvastatin, periplasmatic
   6-hydroxy-fluvastatin [cytosol] => 6-hydroxy-fluvastatin [periplasm]

135. 6-hydroxy-fluvastatin diffusion extracellular to periplasm
   6-hydroxy-fluvastatin [extracellular space] <=> 6-hydroxy-fluvastatin [periplasm]

136. 7-Aminoclonazepam diffusion extracellular to periplasm
   7-Aminoclonazepam [extracellular space] <=> 7-Aminoclonazepam [periplasm]

137. 7-beta-OH-gliclazide-glucuronide diffusion extracellular to periplasm
   7-beta-OH-gliclazide-glucuronide [extracellular space] <=> 7-beta-OH-gliclazide-glucuronide [periplasm]

138. Glucuronate transport in via proton symport (in),7-beta-OH-gliclazide-glucuronide, periplasmatic
   7-beta-OH-gliclazide-glucuronide [periplasm] + proton [periplasm] => 7-beta-OH-gliclazide-glucuronide [cytosol] + proton [cytosol]

139. beta-glucuronidase reaction product export,7-beta-OH-gliclazide, periplasmatic
   7-beta-OH-gliclazide [cytosol] => 7-beta-OH-gliclazide [periplasm]

140. 7-beta-OH-gliclazide diffusion extracellular to periplasm
   7-beta-OH-gliclazide [extracellular space] <=> 7-beta-OH-gliclazide [periplasm]

141. 7-Dehydrochenodeoxycholate diffusion extracellular to periplasm
   7-Dehydrochenodeoxycholate [extracellular space] <=> 7-Dehydrochenodeoxycholate [periplasm]

142. 3alpha,12alpha-Dihydroxy-7-oxo-5beta-cholanate diffusion extracellular to periplasm
   3alpha,12alpha-Dihydroxy-7-oxo-5beta-cholanate [extracellular space] <=> 3alpha,12alpha-Dihydroxy-7-oxo-5beta-cholanate [periplasm]

143. Bile acid transport, 7-Dehydrocholate, periplasmatic
   3alpha,12alpha-Dihydroxy-7-oxo-5beta-cholanate [periplasm] + proton [periplasm] <=> 3alpha,12alpha-Dihydroxy-7-oxo-5beta-cholanate [cytosol] + proton [cytosol]

144. 7-hydroxy-Efavirenz Glucuronide diffusion extracellular to periplasm
   7-hydroxy-Efavirenz Glucuronide [extracellular space] <=> 7-hydroxy-Efavirenz Glucuronide [periplasm]

145. Glucuronate transport in via proton symport 7-hydroxy-Efavirenz Glucuronide, periplasmatic
   7-hydroxy-Efavirenz Glucuronide [periplasm] + proton [periplasm] => 7-hydroxy-Efavirenz Glucuronide [cytosol] + proton [cytosol]

146. beta-glucuronidase reaction product export 7-hydroxy-Efavirenz, periplasmatic
   7-hydroxy-Efavirenz [cytosol] => 7-hydroxy-Efavirenz [periplasm]

147. 7-hydroxy-Efavirenz diffusion extracellular to periplasm
   7-hydroxy-Efavirenz [extracellular space] <=> 7-hydroxy-Efavirenz [periplasm]

148. 8,14-Dihydroxyefavirenz Glucuronide diffusion extracellular to periplasm
   8,14-Dihydroxyefavirenz Glucuronide [extracellular space] <=> 8,14-Dihydroxyefavirenz Glucuronide [periplasm]

149. Glucuronate transport in via proton symport 8 14-Dihydroxyefavirenz Glucuronide, periplasmatic
   8,14-Dihydroxyefavirenz Glucuronide [periplasm] + proton [periplasm] => 8,14-Dihydroxyefavirenz Glucuronide [cytosol] + proton [cytosol]

150. beta-glucuronidase reaction product export 8 14-Dihydroxyefavirenz, periplasmatic
   8,14-Dihydroxyefavirenz [cytosol] => 8,14-Dihydroxyefavirenz [periplasm]

151. 8,14-Dihydroxyefavirenz diffusion extracellular to periplasm
   8,14-Dihydroxyefavirenz [extracellular space] <=> 8,14-Dihydroxyefavirenz [periplasm]

152. 8-hydroxy-Efavirenz Glucuronide diffusion extracellular to periplasm
   8-hydroxy-Efavirenz Glucuronide [extracellular space] <=> 8-hydroxy-Efavirenz Glucuronide [periplasm]

153. Glucuronate transport in via proton symport 8-hydroxy-Efavirenz Glucuronide, periplasmatic
   8-hydroxy-Efavirenz Glucuronide [periplasm] + proton [periplasm] => 8-hydroxy-Efavirenz Glucuronide [cytosol] + proton [cytosol]

154. beta-glucuronidase reaction product export 8-hydroxy-Efavirenz, periplasmatic
   8-hydroxy-Efavirenz [cytosol] => 8-hydroxy-Efavirenz [periplasm]

155. 8-hydroxy-Efavirenz diffusion extracellular to periplasm
   8-hydroxy-Efavirenz [extracellular space] <=> 8-hydroxy-Efavirenz [periplasm]

156. N-Acetyl-5-Aminosalicylic Acid permease, periplasmatic
   N-Acetyl-5-Aminosalicylic Acid [cytosol] <=> N-Acetyl-5-Aminosalicylic Acid [periplasm]

157. N-Acetyl-5-Aminosalicylic Acid diffusion extracellular to periplasm
   N-Acetyl-5-Aminosalicylic Acid [extracellular space] <=> N-Acetyl-5-Aminosalicylic Acid [periplasm]

158. acetoacetate diffusion extracellular to periplasm
   Acetoacetate [extracellular space] <=> Acetoacetate [periplasm]

159. Acetoacetate Transport via Proton Symport, periplasmatic
   Acetoacetate [periplasm] + proton [periplasm] <=> Acetoacetate [cytosol] + proton [cytosol]

160. acetaldehyde diffusion extracellular to periplasm
   Acetaldehyde [extracellular space] <=> Acetaldehyde [periplasm]

161. Acetaldehyde Reversible Transport, periplasmatic
   Acetaldehyde [periplasm] <=> Acetaldehyde [cytosol]

162. N-acetyl-D-glucosamine diffusion extracellular to periplasm
   N-acetyl-D-glucosamine [extracellular space] <=> N-acetyl-D-glucosamine [periplasm]

163. N-Acetyl-D-glucosamine transport via PEP:Pyr PTS, periplasmatic
   N-acetyl-D-glucosamine [periplasm] + Phosphoenolpyruvate [cytosol] => N-acetyl-D-glucosamine 6-phosphate(2-) [cytosol] + Pyruvate [cytosol]

164. N-Acetylisoniazid permease, periplasmatic
   N-Acetylisoniazid [cytosol] <=> N-Acetylisoniazid [periplasm]

165. N-Acetylisoniazid diffusion extracellular to periplasm
   N-Acetylisoniazid [extracellular space] <=> N-Acetylisoniazid [periplasm]

166. Acetaminophen glucuronide diffusion extracellular to periplasm
   Acetaminophen glucuronide [extracellular space] <=> Acetaminophen glucuronide [periplasm]

167. Glucuronate transport in via proton symport Acetaminophen glucuronide, periplasmatic
   Acetaminophen glucuronide [periplasm] + proton [periplasm] => Acetaminophen glucuronide [cytosol] + proton [cytosol]

168. Acetaminophen Glucuronide diffusion extracellular to periplasm
   Acetaminophen Glucuronide [extracellular space] <=> Acetaminophen Glucuronide [periplasm]

169. Glucuronate transport in via proton symport Acetaminophen Glucuronide, periplasmatic
   Acetaminophen Glucuronide [periplasm] + proton [periplasm] => Acetaminophen Glucuronide [cytosol] + proton [cytosol]

170. beta-glucuronidase reaction product export Acetaminophen, periplasmatic
   acetaminophen/ paracetamol [cytosol] => acetaminophen/ paracetamol [periplasm]

171. acetaminophen/ paracetamol diffusion extracellular to periplasm
   acetaminophen/ paracetamol [extracellular space] <=> acetaminophen/ paracetamol [periplasm]

172. Acetyl 4-Aminobenzoylglycine Glucuronide diffusion extracellular to periplasm
   Acetyl 4-Aminobenzoylglycine Glucuronide [extracellular space] <=> Acetyl 4-Aminobenzoylglycine Glucuronide [periplasm]

173. Glucuronate transport in via proton symport Acetyl 4-Aminobenzoylglycine Glucuronide, periplasmatic
   Acetyl 4-Aminobenzoylglycine Glucuronide [periplasm] + proton [periplasm] => Acetyl 4-Aminobenzoylglycine Glucuronide [cytosol] + proton [cytosol]

174. beta-glucuronidase reaction product export Acetyl 4-Aminobenzoylglycine, periplasmatic
   Acetyl 4-Aminobenzoylglycine [cytosol] => Acetyl 4-Aminobenzoylglycine [periplasm]

175. Acetyl 4-Aminobenzoylglycine diffusion extracellular to periplasm
   Acetyl 4-Aminobenzoylglycine [extracellular space] <=> Acetyl 4-Aminobenzoylglycine [periplasm]

176. acetate diffusion extracellular to periplasm
   Acetate [extracellular space] <=> Acetate [periplasm]

177. acetate transporter, periplasmatic
   Acetate [periplasm] <=> Acetate [cytosol]

178. Adenosine diffusion extracellular to periplasm
   Adenosine [extracellular space] <=> Adenosine [periplasm]

179. Adenosine Transport Cnt3, periplasmatic
   Adenosine [periplasm] + proton [periplasm] <=> Adenosine [cytosol] + proton [cytosol]